A KEGG organism pathway
Organism: Brucella suis bv. 2 PT09172 (Prokaryotes > Bacteria > Alphaproteobacteria > Brucella)
The steps and any description are KEGG's general ones. This genome's genes are matched to them by orthology.

Reactions
- 3-Hydroxy-3-(4-methylpent-3-en-1-yl)glutaryl-CoA => 7-Methyl-3-oxo-6-octenoyl-CoA. 3-Hydroxy-3-(4-methylpent-3-en-1-yl)glutaryl-CoA <=> 7-Methyl-3-oxo-6-octenoyl-CoA + Acetate (R08090, EC 4.1.3.4). Catalysed by hydroxymethylglutaryl-CoA lyase: BSPT2_I0009.
- (2E)-5-Methylhexa-2,4-dienoyl-CoA => 3-Hydroxy-5-methylhex-4-enoyl-CoA. (2E)-5-Methylhexa-2,4-dienoyl-CoA + H2O <=> 3-Hydroxy-5-methylhex-4-enoyl-CoA (R08093, EC 4.2.1.17). Catalysed by enoyl-CoA hydratase: BSPT2_I1985, BSPT2_II0184, BSPT2_II1042; 3-hydroxyacyl-CoA dehydrogenase / enoyl-CoA hydratase / 3-hydroxybutyryl-CoA epimerase: BSPT2_II0734.
- 3-Hydroxy-5-methylhex-4-enoyl-CoA => 5-Methyl-3-oxo-4-hexenoyl-CoA. 3-Hydroxy-5-methylhex-4-enoyl-CoA + NAD+ <=> 5-Methyl-3-oxo-4-hexenoyl-CoA + NADH + H+ (R08094, EC 1.1.1.35). Catalysed by 3-hydroxyacyl-CoA dehydrogenase / enoyl-CoA hydratase / 3-hydroxybutyryl-CoA epimerase: BSPT2_II0734.
- cis-2-Methyl-5-isopropylhexa-2,5-dienoyl-CoA => 3-Hydroxy-2,6-dimethyl-5-methylene-heptanoyl-CoA. cis-2-Methyl-5-isopropylhexa-2,5-dienoyl-CoA + H2O <=> 3-Hydroxy-2,6-dimethyl-5-methylene-heptanoyl-CoA (R06411, EC 4.2.1.17). Catalysed by enoyl-CoA hydratase: BSPT2_I1985, BSPT2_II0184, BSPT2_II1042; 3-hydroxyacyl-CoA dehydrogenase / enoyl-CoA hydratase / 3-hydroxybutyryl-CoA epimerase: BSPT2_II0734.
- trans-2-Methyl-5-isopropylhexa-2,5-dienoyl-CoA => 3-Hydroxy-2,6-dimethyl-5-methylene-heptanoyl-CoA. trans-2-Methyl-5-isopropylhexa-2,5-dienoyl-CoA + H2O <=> 3-Hydroxy-2,6-dimethyl-5-methylene-heptanoyl-CoA (R06412, EC 4.2.1.17). Catalysed by enoyl-CoA hydratase: BSPT2_I1985, BSPT2_II0184, BSPT2_II1042; 3-hydroxyacyl-CoA dehydrogenase / enoyl-CoA hydratase / 3-hydroxybutyryl-CoA epimerase: BSPT2_II0734.

The pathway described above: Pinene, camphor and geraniol degradation - Brucella suis bv. 2 PT09172
KEGG pathway bsuv00907
Class: Metabolism > Metabolism of terpenoids and polyketides
